Retinol metabolism in Lactobacillus selangorensis
Subsystem of Lactobacillus selangorensis strain DSM 13344 (Tjmoutinho/Lactobacillus), a genome-scale metabolic model of Lactobacillus selangorensis. It holds 4 reactions and 4 genes.
The model file names no subsystems; reactions are grouped by the subsystem or pathway that their identifiers have in BiGG, VMH, KEGG or MetaCyc, so a group may be only a fragment of its pathway.

1. Palmitoyl-CoA:retinol O-acyltransferase (rxn01701_c), EC 2.3.1.76
   Palmitoyl-CoA + Retinol ⇌ CoA + Retinol palmitate  (cytosol)
   Genes: 81857_._4_._peg_._1991

2. Acyl-CoA:retinol O-acyltransferase (rxn06160_c), EC 2.3.1.76
   Retinol + Acyl-CoA ⇌ CoA + H+ + Retinyl ester  (cytosol)
   Genes: 81857_._4_._peg_._1991

3. Retinol:NAD+ oxidoreductase (rxn01530_c), EC 1.1.1.1, 1.1.1.105
   NAD + Retinol ⇌ NADH + H+ + Retinal  (cytosol)
   Genes: 81857_._4_._peg_._1367 or 81857_._4_._peg_._1656 or 81857_._4_._peg_._905

4. Palmitoyl-CoA:retinol O-acyltransferase (rxn11892_c), EC 2.3.1.76
   Palmitoyl-CoA + 11-cis-Retinol ⇌ CoA + 11-cis-Retinyl palmitate  (cytosol)
   Genes: 81857_._4_._peg_._1991